Pentose phosphate pathway in Homo sapiens
Subsystem of Recon3D (esig626/Metabolic_Networks), a genome-scale metabolic model of Homo sapiens. It holds 44 reactions and 26 genes.

1. Arabinose Reductase, EC 1.1.1.21
   Proton + Nicotinamide Adenine Dinucleotide Phosphate - Reduced + L-Arabinose -> Nicotinamide Adenine Dinucleotide Phosphate + L-Arabinitol  (cytosol)
   Genes: AKR1A1 or AKR7A2 or AKR1A1 or AKR1B1
   Evidence: PMID 12071861, 12359133, 15234337, 9823300

2. L-Arabinitol 4-Dehydrogenase, EC 1.1.1.12
   Nicotinamide Adenine Dinucleotide + L-Arabinitol <-> Proton + Nicotinamide Adenine Dinucleotide - Reduced + L-Xylulose  (cytosol)
   Evidence: PMID 12359133, 13922173, 15234337

3. Dehydro-L-Gulonate Decarboxylase, EC 4.1.1.34
   Proton + 3-Dehydro-L-Gulonate <-> Carbon Dioxide + L-Xylulose  (cytosol)
   Evidence: PMID 6821187

4. Xylulose Reductase, EC 1.1.1.10
   Proton + Nicotinamide Adenine Dinucleotide Phosphate - Reduced + L-Xylulose <-> Nicotinamide Adenine Dinucleotide Phosphate + Xylitol  (cytosol)
   Genes: DCXR
   Evidence: PMID 11882650, 6821187

5. Xylitol Dehydrogenase (D-Xyulose-Forming), EC 1.1.1.9
   Nicotinamide Adenine Dinucleotide + Xylitol <-> Proton + Nicotinamide Adenine Dinucleotide - Reduced + D-Xylulose  (cytosol)
   Evidence: PMID 6821187

6. Xylulokinase, EC 2.7.1.17
   Adenosine Triphosphate + D-Xylulose -> Proton + Adenosine Diphosphate + D-Xylulose 5-Phosphate  (cytosol)
   Genes: XYLB

7. Ribulose 5-Phosphate 3-Epimerase, EC 5.1.3.1
   2 D-Ribulose 5-Phosphate <-> 2 D-Xylulose 5-Phosphate  (cytosol)
   Genes: RPE or RPE
   Evidence: PMID 4382012, 13575411
   Note: coefficient changed to 2

8. Ribulose 5-Phosphate 3-Epimerase, EC 5.1.3.1
   D-Ribulose 5-Phosphate <-> D-Xylulose 5-Phosphate  (cytosol)
   Genes: RPE or RPE

9. Transketolase, EC 2.2.1.1
   D-Xylulose 5-Phosphate + Alpha-D-Ribose 5-Phosphate <-> Glyceraldehyde 3-Phosphate + Sedoheptulose 7-Phosphate  (cytosol)
   Genes: TKT or TKTL2 or TKTL1
   Note: SMP Two reactions for transketolase: TKT1 and TKT2

10. Transaldolase, EC 2.2.1.2
   Glyceraldehyde 3-Phosphate + Sedoheptulose 7-Phosphate <-> D-Fructose 6-Phosphate + D-Erythrose 4-Phosphate  (cytosol)
   Genes: TALDO1

11. Transketolase, EC 2.2.1.1
   D-Xylulose 5-Phosphate + D-Erythrose 4-Phosphate <-> Glyceraldehyde 3-Phosphate + D-Fructose 6-Phosphate  (cytosol)
   Genes: TKT or TKTL2 or TKTL1
   Note: SMP Two reactions for transketolase: TKT1 and TKT2

12. ATP:Sedoheptulose 7-Phosphate, EC 2.7.1.14
   Adenosine Triphosphate + Sedoheptulose <-> Proton + Adenosine Diphosphate + Sedoheptulose 7-Phosphate  (cytosol)
   Genes: SHPK

13. Xylitol:NAD Oxidoreductase Pentose And Glucuronate Interconversions, EC 1.1.1.15
   Nicotinamide Adenine Dinucleotide + Xylitol <-> Proton + Nicotinamide Adenine Dinucleotide - Reduced + L-Xylulose  (cytosol)
   Evidence: PMID 13373783

14. L-Arabinitol 4-Dehydrogenase, EC 3.1.1.4
   Nicotinamide Adenine Dinucleotide + D-Arabitol <-> Proton + Nicotinamide Adenine Dinucleotide - Reduced + L-Xylulose  (cytosol)
   Evidence: PMID 16435225
   Note: D-Arabitol is a product of the enzyme D-arabinitol 4-dehydrogenase (EC 1.1.1.11) in the Pentose and glucuronate interconversion pathway.

15. Xylitol:NADP+ Oxidoreductase, EC 1.1.1.21
   Proton + Nicotinamide Adenine Dinucleotide Phosphate - Reduced + Aldehydo-D-Xylose <-> Nicotinamide Adenine Dinucleotide Phosphate + Xylitol  (cytosol)
   Genes: AKR1B1 or AKR1B10

16. Glucose-6-Phosphate Dehydrogenase, Endoplasmic Reticulum, EC 1.1.1.47
   Nicotinamide Adenine Dinucleotide + D-Glucose 6-Phosphate <-> Proton + Nicotinamide Adenine Dinucleotide - Reduced + 6-Phospho-D-Glucono-1,5-Lactone  (endoplasmic reticulum)
   Genes: H6PD
   Evidence: PMID 10349511, 12831846, 2156506

17. Glucose 6-Phosphate Dehydrogenase, Endoplasmic Reticulum, EC 1.1.1.47
   Nicotinamide Adenine Dinucleotide Phosphate + D-Glucose 6-Phosphate <-> Proton + Nicotinamide Adenine Dinucleotide Phosphate - Reduced + 6-Phospho-D-Glucono-1,5-Lactone  (endoplasmic reticulum)
   Genes: H6PD or G6PD
   Evidence: PMID 10349511, 12831846, 2156506

18. 6-Phosphogluconolactonase, Endoplasmic Reticulum, EC 3.1.1.31
   Water + 6-Phospho-D-Glucono-1,5-Lactone -> Proton + 6-Phospho-D-Gluconate  (endoplasmic reticulum)
   Genes: H6PD
   Evidence: PMID 10349511, 12831846, 2156506
   Note: SMP Net reaction same as described in Lehringer 334 NCD

19. Phosphogluconate Dehydrogenase, Endoplasmic Reticulum, EC 1.1.1.44
   Nicotinamide Adenine Dinucleotide Phosphate + 6-Phospho-D-Gluconate -> Nicotinamide Adenine Dinucleotide Phosphate - Reduced + Carbon Dioxide + D-Ribulose 5-Phosphate  (endoplasmic reticulum)
   Genes: PGD
   Evidence: PMID 2156506
   Note: SMP Note no proton generation by the the reaction NCD

20. D-Ribose-5-Phosphate Ketol-Isomerase, EC 5.3.1.6
   Alpha-D-Ribose 5-Phosphate <-> D-Ribulose 5-Phosphate  (endoplasmic reticulum)
   Genes: RPIA
   Evidence: PMID 14690456, 14988808, 15234337, 2843500

21. L-Gulonate 3-Dehydrogenase, EC 1.1.1.45
   Nicotinamide Adenine Dinucleotide + L-Gulonate <-> Proton + Nicotinamide Adenine Dinucleotide - Reduced + 3-Dehydro-L-Gulonate  (cytosol)
   Evidence: PMID 6821187

22. Gulonate Dehydrogenase, Endoplasmic Reticulum, EC 1.1.1.19
   Proton + Nicotinamide Adenine Dinucleotide Phosphate - Reduced + D-Glucuronate <-> Nicotinamide Adenine Dinucleotide Phosphate + L-Gulonate  (endoplasmic reticulum)
   Evidence: PMID 9296457

23. D-Ribulokinase, EC 2.7.1.47
   Adenosine Triphosphate + D-Ribulose -> Proton + Adenosine Diphosphate + D-Ribulose 5-Phosphate  (cytosol)
   Genes: RBKS
   Evidence: PMID 15234337

24. Ribose-5-Phosphate Isomerase, EC 5.3.1.6
   Alpha-D-Ribose 5-Phosphate <-> D-Ribulose 5-Phosphate  (cytosol)
   Genes: RPIA

25. UDPglucuronate Uridine-Monophosphohydrolase
   Water + Uridine-5'-Diphosphate-Glucuronate -> 2 Proton + Uridine-5'-Monophosphate + D-Glucuronate 1-Phosphate  (cytosol)

26. Glucuronate 1-Phosphate Phosphatase
   Water + D-Glucuronate 1-Phosphate -> Orthophosphate + D-Glucuronate  (cytosol)

27. UDPglucuronate Uridine-Diphosphohydrolase, EC 2.4.1.17, 3.2.1
   Water + Uridine-5'-Diphosphate-Glucuronate -> Proton + Uridine Diphosphate + D-Glucuronate  (cytosol)
   Evidence: PMID 9296457

28. Ribitol:NAD+ 2-Oxidoreductase Pentose And Glucuronate Interconversions, EC 1.1.1.21
   Proton + Nicotinamide Adenine Dinucleotide - Reduced + D-Ribose <-> Nicotinamide Adenine Dinucleotide + D-Ribitol  (cytosol)
   Evidence: PMID 15234337

29. Diamine N-Acetyltransferase, EC 2.3.1.57
   Adenosine Triphosphate + D-Gluconate <-> Proton + Adenosine Diphosphate + 6-Phospho-D-Gluconate  (cytosol)
   Evidence: PMID 10978316
   Note: IT - fixed proton

30. Phosphogluconate Dehydrogenase, EC 1.1.1.44
   3 Nicotinamide Adenine Dinucleotide Phosphate + 3 6-Phospho-D-Gluconate -> 3 Nicotinamide Adenine Dinucleotide Phosphate - Reduced + 3 Carbon Dioxide + 3 D-Ribulose 5-Phosphate  (cytosol)
   Genes: PGD
   Evidence: PMID 4382012, 13575411
   Note: coefficient changed to 3

31. Phosphogluconate Dehydrogenase, EC 1.1.1.44
   Nicotinamide Adenine Dinucleotide Phosphate + 6-Phospho-D-Gluconate -> Nicotinamide Adenine Dinucleotide Phosphate - Reduced + Carbon Dioxide + D-Ribulose 5-Phosphate  (cytosol)
   Genes: PGD
   Evidence: PMID 8978909
   Note: SMP Note no proton generation by the the reaction

32. Glucose 6-Phosphate Dehydrogenase
   3 Nicotinamide Adenine Dinucleotide Phosphate + 3 D-Glucose 6-Phosphate -> 3 Proton + 3 Nicotinamide Adenine Dinucleotide Phosphate - Reduced + 3 6-Phospho-D-Glucono-1,5-Lactone  (cytosol)
   Genes: G6PD
   Evidence: PMID 4382012, 13575411
   Note: found in rats. HMP shunt reactions are cytosolic. Irreversible reaction, coefficient changed to 3

33. 6-Phosphogluconolactonase, EC 3.1.1.31
   3 Water + 3 6-Phospho-D-Glucono-1,5-Lactone -> 3 Proton + 3 6-Phospho-D-Gluconate  (cytosol)
   Genes: PGLS
   Evidence: PMID 4382012, 13575411
   Note: coefficient changed to 3

34. Glucose 6-Phosphate Dehydrogenase, EC 1.1.1.49
   Nicotinamide Adenine Dinucleotide Phosphate + D-Glucose 6-Phosphate <-> Proton + Nicotinamide Adenine Dinucleotide Phosphate - Reduced + 6-Phospho-D-Glucono-1,5-Lactone  (cytosol)
   Genes: G6PD
   Note: JLR - a reversible reaction that is otherwise identical to ZWF

35. 6-Phosphogluconolactonase, EC 3.1.1.31
   Water + 6-Phospho-D-Glucono-1,5-Lactone -> Proton + 6-Phospho-D-Gluconate  (cytosol)
   Genes: PGLS
   Note: SMP Net reaction same as described in Lehringer 334

36. Hydrolysis of Glycylphenylalanine, EC 3.4.11.2, 3.4.13
   Water + Glycyl-Phenylalanine <-> Glycine + L-Phenylalanine  (cytosol)
   Note: most probable reaction. added during gap filling.

37. Phosphopentomutase, EC 5.4.2.7
   Alpha-D-Ribose 1-Phosphate <-> Alpha-D-Ribose 5-Phosphate  (cytosol)
   Genes: PGM1 or PGM2

38. Phosphoribosylpyrophosphate Synthetase, EC 2.7.6.1
   Adenosine Triphosphate + Alpha-D-Ribose 5-Phosphate <-> Proton + Adenosine Monophosphate + 5-Phospho-Alpha-D-Ribose 1-Diphosphate  (cytosol)
   Genes: PRPS1L1 or PRPS1 or PRPS1L1 or PRPS2

39. 2-Deoxy-D-Ribose 1-Phosphate 1, 5-Phosphomutase Ec:5.4.2.7
   2-Deoxy-D-Ribose 1-Phosphate <-> 2-Deoxy-D-Ribose 5-Phosphate  (cytosol)
   Genes: PGM2
   Evidence: PMID 3023765

40. Deoxyribose-Phosphate Aldolase, EC 4.1.2.4
   2-Deoxy-D-Ribose 5-Phosphate -> Acetaldehyde + Glyceraldehyde 3-Phosphate  (cytosol)
   Genes: DERA

41. Ribokinase, EC 2.7.1.15
   Adenosine Triphosphate + D-Ribose -> Proton + Adenosine Diphosphate + Alpha-D-Ribose 5-Phosphate  (cytosol)
   Genes: RBKS

42. Deoxyribokinase, EC 2.7.1.15
   Adenosine Triphosphate + 2-Deoxy-D-Ribose -> Proton + Adenosine Diphosphate + 2-Deoxy-D-Ribose 5-Phosphate  (cytosol)
   Genes: RBKS
   Evidence: PMID 9693094

43. D-Xylose:NADP+ 1-Oxidoreductase, EC 1.1.1.179
   Nicotinamide Adenine Dinucleotide Phosphate + Aldehydo-D-Xylose -> Proton + Nicotinamide Adenine Dinucleotide Phosphate - Reduced + D-Xylonolactone  (cytosol)
   Genes: DHDH

44. ATP:Sedoheptulose 1-Phosphotransferase, EC 2.7.1.3
   Adenosine Triphosphate + Sedoheptulose <-> Proton + Adenosine Diphosphate + Sedoheptulose 1-Phosphate  (cytosol)
   Genes: KHK